One subsystem of CA2 (SystemsBioinformatics/pub-data), a genome-scale metabolic model of an organism or community that the file does not name: 135 reactions and 119 genes (part 1 of 2).
The model file names no subsystems; reactions are grouped by the subsystem or pathway that their identifiers have in BiGG, VMH, KEGG or MetaCyc, so a group may be only a fragment of its pathway.

1. 4-amino-4-deoxychorismate synthase, EC 2.6.1.85
   L-Glutamine + Chorismate -> L-Glutamate + 4-amino-4-deoxychorismate  (cytosol)
   Genes: BP3241 or BP3263
   Note: RHEA: 11672;11673;11674;11675
BioCyc: META:PABASYN-RXN
MetaNetX (MNX) Equation: MNXR30623
KEGG Reaction: R01716

2. 4-aminobenzoate synthase, EC 4.1.3.38
   4-amino-4-deoxychorismate -> H+ + Pyruvate + 4-Aminobenzoate  (cytosol)
   Genes: BP1846 or BP3241
   Note: BioCyc: META:ADCLY-RXN
MetaNetX (MNX) Equation: MNXR467
KEGG Reaction: R05553
RHEA: 16201;16202;16203;16204
UniPathway Reaction: UCR05553;UER00150

3. Dihydropteroate synthase, EC 2.5.1.15
   4-Aminobenzoate + 6-hydroxymethyl-dihydropterin pyrophosphate -> Diphosphate + Dihydropteroate  (cytosol)
   Genes: BP1076
   Note: BioCyc: META:H2PTEROATESYNTH-RXN
BioPath Reaction: RXN00097
MetaNetX (MNX) Equation: MNXR69004
KEGG Reaction: R03067
RHEA: 19949;19950;19951;19952
UniPathway Reaction: UCR03067;UER00156

4. Dihydrofolate synthase, EC 6.3.2.17
   ATP + L-Glutamate + Dihydropteroate -> ADP + Phosphate + H+ + 7,8-Dihydrofolate  (cytosol)
   Genes: BP1076 or BP1412
   Note: BioCyc: META:DIHYDROFOLATESYNTH-RXN
BioPath Reaction: RXN00210
MetaNetX (MNX) Equation: MNXR32670
KEGG Reaction: R02237
RHEA: 23584;23585;23586;23587
UniPathway Reaction: UCR02237;UER00157

5. Dihydrofolate reductase, EC 1.5.1.3
   H+ + Nicotinamide adenine dinucleotide phosphate - reduced + 7,8-Dihydrofolate <-> Nicotinamide adenine dinucleotide phosphate + 5,6,7,8-Tetrahydrofolate  (cytosol)
   Genes: BP3155
   Note: BioPath Reaction: RXN00447
MetaNetX (MNX) Equation: MNXR1561
KEGG Reaction: R00939
RHEA: 15009;15010;15011;15012
UniPathway Reaction: UCR00939;UER00158

6. 1-deoxy-D-xylulose 5-phosphate synthase, EC 2.2.1.7
   H+ + Pyruvate + Glyceraldehyde 3-phosphate -> CO2 + 1-deoxy-D-xylulose 5-phosphate  (cytosol)
   Genes: BP2798
   Note: BioCyc: META:DXS-RXN
MetaNetX (MNX) Equation: MNXR55306
KEGG Reaction: R05636
RHEA: 12605;12606;12607;12608
UniPathway Reaction: UCR05636;UER00091

7. 1-deoxy-D-xylulose reductoisomerase, EC 1.1.1.267
   H+ + Nicotinamide adenine dinucleotide phosphate - reduced + 1-deoxy-D-xylulose 5-phosphate -> Nicotinamide adenine dinucleotide phosphate + 2-C-methyl-D-erythritol 4-phosphate  (cytosol)
   Genes: BP1425
   Note: BioCyc: META:DXPREDISOM-RXN
MetaNetX (MNX) Equation: MNXR1818
KEGG Reaction: R05688
RHEA: 13717;13718;13719;13720
UniPathway Reaction: UCR05688;UER00092

8. 2-C-methyl-D-erythritol 4-phosphate cytidylyltransferase, EC 2.7.7.60
   H+ + CTP + 2-C-methyl-D-erythritol 4-phosphate -> Diphosphate + 4-(cytidine 5'-diphospho)-2-C-methyl-D-erythritol  (cytosol)
   Genes: BP0865
   Note: BioCyc: META:2.7.7.60-RXN
MetaNetX (MNX) Equation: MNXR69431
KEGG Reaction: R05633
RHEA: 13429;13430;13431;13432
UniPathway Reaction: UCR05633;UER00093

9. 4-(cytidine 5'-diphospho)-2-C-methyl-D-erythritol kinase, EC 2.7.1.148
   ATP + 4-(cytidine 5'-diphospho)-2-C-methyl-D-erythritol -> ADP + H+ + 2-phospho-4-(cytidine 5'-diphospho)-2-C-methyl-D-erythritol  (cytosol)
   Genes: BP3126
   Note: BioCyc: META:2.7.1.148-RXN
MetaNetX (MNX) Equation: MNXR1102
KEGG Reaction: R05634
RHEA: 18437;18438;18439;18440
UniPathway Reaction: UCR05634;UER00094

10. 2-C-methyl-D-erythritol 2,4-cyclodiphosphate synthase, EC 4.6.1.12
   2-phospho-4-(cytidine 5'-diphospho)-2-C-methyl-D-erythritol -> CMP + 2-C-methyl-D-erythritol 2,4-cyclodiphosphate  (cytosol)
   Genes: BP0866
   Note: BioCyc: META:RXN0-302
MetaNetX (MNX) Equation: MNXR3474
KEGG Reaction: R05637
RHEA: 23864;23865;23866;23867
UniPathway Reaction: UCR05637;UER00095

11. 2C-methyl-D-erythritol 2,4 cyclodiphosphate dehydratase
   Nicotinamide adenine dinucleotide - reduced + 2-C-methyl-D-erythritol 2,4-cyclodiphosphate -> H2O + Nicotinamide adenine dinucleotide + 1-hydroxy-2-methyl-2-(E)-butenyl 4-diphosphate  (cytosol)
   Genes: BP2199
   Note: MetaNetX (MNX) Equation: MNXR55700

12. 1-hydroxy-2-methyl-2-(E)-butenyl 4-diphosphate reductase (dmpp), EC 1.17.1.2
   H+ + Nicotinamide adenine dinucleotide - reduced + 1-hydroxy-2-methyl-2-(E)-butenyl 4-diphosphate -> H2O + Nicotinamide adenine dinucleotide + Dimethylallyl diphosphate  (cytosol)
   Genes: BP0950 or BP1237
   Note: RHEA: 24821;24822;24823;24824
MetaNetX (MNX) Equation: MNXR68731
KEGG Reaction: R08210

13. Dimethylallyltranstransferase, EC 2.5.1.1
   Isopentenyl diphosphate + Dimethylallyl diphosphate -> Diphosphate + Geranyl diphosphate  (cytosol)
   Genes: BP2799
   Note: BioCyc: META:GPPSYN-RXN
BioPath Reaction: RXN00099
MetaNetX (MNX) Equation: MNXR55238
KEGG Reaction: R01658
RHEA: 22408;22409;22410;22411
UniPathway Reaction: UCR01658;UER00368

14. Geranyltranstransferase, EC 2.5.1.10
   Isopentenyl diphosphate + Geranyl diphosphate -> Diphosphate + Farnesyl diphosphate  (cytosol)
   Genes: BP1219 or BP2799
   Note: BioCyc: META:FPPSYN-RXN
BioPath Reaction: RXN00933
MetaNetX (MNX) Equation: MNXR69185
KEGG Reaction: R02003
RHEA: 19361;19362;19363;19364
UniPathway Reaction: UCR02003;UER00369

15. Heme O synthase, EC 2.5.1.-
   H2O + Farnesyl diphosphate + Protoheme -> Diphosphate + Heme O  (cytosol)
   Genes: BP3735
   Note: RHEA: 28070;28071;28072;28073
KEGG Reaction: R07411
UniPathway Reaction: UCR07411;UER00712
MetaNetX (MNX) Equation: MNXR83103

16. Octaprenyl pyrophosphate synthase, EC 2.5.1.90
   Farnesyl diphosphate + 5 Isopentenyl diphosphate -> 5 Diphosphate + All-trans-Octaprenyl diphosphate  (cytosol)
   Genes: BP0751
   Note: RHEA: 27798;27799;27800;27801
BioCyc: META:RXN-8992
MetaNetX (MNX) Equation: MNXR55805
KEGG Reaction: R09248

17. 1,4-dihydroxy-2-naphthoate octaprenyltransferase
   1,4-Dihydroxy-2-naphthoate + All-trans-Octaprenyl diphosphate -> H+ + Diphosphate + CO2 + 2-Demethylmenaquinone 8  (cytosol)
   Note: MetaNetX (MNX) Equation: MNXR68700

18. S-adenosylmethione:2-demethylmenaquinone methyltransferase
   S-Adenosyl-L-methionine + 2-Demethylmenaquinone 8 -> H+ + S-Adenosyl-L-homocysteine + Menaquinone 8  (cytosol)
   Genes: BP0161 or BP1186
   Note: MetaNetX (MNX) Equation: MNXR68360

19. Hydroxybenzoate octaprenyltransferase, EC 2.5.1.39
   4-Hydroxybenzoate + All-trans-Octaprenyl diphosphate -> Diphosphate + 3-Octaprenyl-4-hydroxybenzoate  (cytosol)
   Genes: BP3684
   Note: RHEA: 27782;27783;27784;27785
BioCyc: META:4OHBENZOATE-OCTAPRENYLTRANSFER-RXN
MetaNetX (MNX) Equation: MNXR55621
KEGG Reaction: R05615

20. Octaprenyl-hydroxybenzoate decarboxylase, EC 4.1.1.98
   H+ + 3-Octaprenyl-4-hydroxybenzoate -> CO2 + 2-Octaprenylphenol  (cytosol)
   Genes: BP0681 or BP1060 or (BP0681 and BP1060)
   Note: RHEA: 27778;27779;27780;27781
BioCyc: META:3-OCTAPRENYL-4-OHBENZOATE-DECARBOX-RXN
MetaNetX (MNX) Equation: MNXR3978
KEGG Reaction: R04986

21. 2-Octaprenylphenol hydroxylase
   0.5 O2 + 2-Octaprenylphenol -> 2-Octaprenyl-6-hydroxyphenol  (cytosol)
   Genes: BP0164
   Note: MetaNetX (MNX) Equation: MNXR3980

22. Undecaprenyl diphosphate synthase, EC 2.5.1, 2.5.1.31, 2.5.1.
   Farnesyl diphosphate + 8 Isopentenyl diphosphate -> 8 Diphosphate + Undecaprenyl diphosphate  (cytosol)
   Genes: BP1423
   Note: MetaNetX (MNX) Equation: MNXR70017
BioCyc: META:RXN-9138

23. Isopentenyl-diphosphate D-isomerase, EC 5.3.3.2
   Isopentenyl diphosphate <-> Dimethylallyl diphosphate  (cytosol)
   Genes: BP3745
   Note: BioCyc: META:IPPISOM-RXN
BioPath Reaction: RXN01114
MetaNetX (MNX) Equation: MNXR69289
KEGG Reaction: R01123
RHEA: 23284;23285;23286;23287
UniPathway Reaction: UCR01123;UER00104

24. 1-hydroxy-2-methyl-2-(E)-butenyl 4-diphosphate reductase (ipdp), EC 1.17.1.2
   H+ + Nicotinamide adenine dinucleotide - reduced + 1-hydroxy-2-methyl-2-(E)-butenyl 4-diphosphate -> H2O + Nicotinamide adenine dinucleotide + Isopentenyl diphosphate  (cytosol)
   Genes: BP0950 or BP1237
   Note: RHEA: 24492;24493;24494;24495
MetaNetX (MNX) Equation: MNXR55660
KEGG Reaction: R08209

25. 2C-methyl-D-erythritol 2,4 cyclodiphosphate dehydratase
   H+ + 2 Flavodoxin reduced + 2-C-methyl-D-erythritol 2,4-cyclodiphosphate -> H2O + 2 Flavodoxin semi oxidized + 1-hydroxy-2-methyl-2-(E)-butenyl 4-diphosphate  (cytosol)
   Genes: BP2199
   Note: MetaNetX (MNX) Equation: MNXR83296

26. Pyridoxine 5'-phosphate synthase
   Nicotinamide adenine dinucleotide + O-Phospho-4-hydroxy-L-threonine + 1-deoxy-D-xylulose 5-phosphate -> Phosphate + 2 H2O + H+ + Nicotinamide adenine dinucleotide - reduced + CO2 + Pyridoxine 5'-phosphate  (cytosol)
   Genes: BP1813 or BP2078 or BP2789 or (BP2078 and BP2789)
   Note: MetaNetX (MNX) Equation: MNXR4140

27. Pyridoxine 5'-phosphate oxidase, EC 1.4.3.5
   O2 + Pyridoxine 5'-phosphate -> Hydrogen peroxide + Pyridoxal 5'-phosphate  (cytosol)
   Genes: BP3251
   Note: BioCyc: META:PNPOXI-RXN
MetaNetX (MNX) Equation: MNXR4138
KEGG Reaction: R00278
RHEA: 15149;15150;15151;15152
UniPathway Reaction: UCR00278;UER00305

28. D-alanine transaminase
   D-Alanine + Pyridoxal 5'-phosphate -> Pyruvate + Pyridoxamine 5'-phosphate  (cytosol)
   Genes: BP2407 or BP2952 or (BP2407 and BP2952)
   Note: RHEA: 28562;28563;28564;28565
MetaNetX (MNX) Equation: MNXR630
KEGG Reaction: R01147
BioCyc: META:RXN0-5240

29. Hypothetical enyme, EC 3.1.3.74
   H2O + Pyridoxamine 5'-phosphate -> Phosphate + Pyridoxamine  (cytosol)
   Note: BioCyc: META:RXN-14046
MetaNetX (MNX) Equation: MNXR3064
KEGG Reaction: R02494
RHEA: 25135;25136;25137;25138
UniPathway Reaction: UCR02494;UER00302

30. Pyridoxamine kinase, EC 2.7.1.35
   ATP + Pyridoxamine -> ADP + H+ + Pyridoxamine 5'-phosphate  (cytosol)
   Genes: BP1321
   Note: BioCyc: META:PYRAMKIN-RXN
MetaNetX (MNX) Equation: MNXR4534
KEGG Reaction: R02493
RHEA: 25104;25105;25106;25107
UniPathway Reaction: UCR02493;UER00299

31. Pyridoxamine 5'-phosphate oxidase, EC 1.4.3.5
   H2O + O2 + Pyridoxamine 5'-phosphate -> Hydrogen peroxide + Ammonium + Pyridoxal 5'-phosphate  (cytosol)
   Genes: BP3251
   Note: MetaNetX (MNX) Equation: MNXR84084

32. Alanine transaminase
   L-Alanine + Pyridoxal 5'-phosphate -> Pyruvate + Pyridoxamine 5'-phosphate  (cytosol)
   Genes: BP2407 or BP2952 or (BP2407 and BP2952)
   Note: RHEA: 30023;30024;30025;30026
MetaNetX (MNX) Equation: MNXR632

33. Pyridoxine 5-phosphate phosphatase, EC 3.1.3.74
   H2O + Pyridoxine 5'-phosphate -> Phosphate + Pyridoxine  (cytosol)
   Note: BioCyc: META:RXN-14181
MetaNetX (MNX) Equation: MNXR4141
KEGG Reaction: R01911
RHEA: 25112;25113;25114;25115
UniPathway Reaction: UCR01911;UER00303

34. Pyridoxine kinase, EC 2.7.1.35
   ATP + Pyridoxine -> ADP + H+ + Pyridoxine 5'-phosphate  (cytosol)
   Genes: BP1321
   Note: BioCyc: META:PNKIN-RXN
MetaNetX (MNX) Equation: MNXR4539
KEGG Reaction: R01909
RHEA: 25108;25109;25110;25111
UniPathway Reaction: UCR01909;UER00300

35. Thiazole phosphate synthesis
   ATP + L-Cysteine + 1-deoxy-D-xylulose 5-phosphate + L-Tyrosine -> H2O + H+ + AMP + Diphosphate + CO2 + L-Alanine + 4-Methyl-5-(2-phosphoethyl)-thiazole + 4-Hydroxy-benzyl alcohol  (cytosol)
   Genes: BP0610 or BP1799 or BP3487 or (BP0610 and BP1799)
   Note: MetaNetX (MNX) Equation: MNXR69971

36. Thiamine-phosphate diphosphorylase, EC 2.5.1.3
   H+ + 2-Methyl-4-amino-5-hydroxymethylpyrimidine diphosphate + 4-Methyl-5-(2-phosphoethyl)-thiazole -> Diphosphate + Thiamin monophosphate  (cytosol)
   Genes: BP0316
   Note: BioCyc: META:THI-P-SYN-RXN
MetaNetX (MNX) Equation: MNXR55960
KEGG Reaction: R03223
RHEA: 22328;22329;22330;22331
UniPathway Reaction: UCR03223;UER00141

37. Thiamine-phosphate kinase, EC 2.7.4.16
   ATP + Thiamin monophosphate -> ADP + Thiamine diphosphate  (cytosol)
   Genes: BP3487
   Note: BioCyc: META:THI-P-KIN-RXN
MetaNetX (MNX) Equation: MNXR69991
KEGG Reaction: R00617
RHEA: 15913;15914;15915;15916
UniPathway Reaction: UCR00617;UER00142

38. Thiazole phosphate synthesis
   ATP + H+ + Nicotinamide adenine dinucleotide phosphate - reduced + 1-deoxy-D-xylulose 5-phosphate + IscS with bound sulfur + Dehydroglycine -> 2 H2O + Nicotinamide adenine dinucleotide phosphate + AMP + Diphosphate + CO2 + 4-Methyl-5-(2-phosphoethyl)-thiazole + IscS sulfur acceptor protein  (cytosol)
   Genes: BP1799 or BP3690 or (BP0610 and BP1799)
   Note: MetaNetX (MNX) Equation: MNXR84327

39. ISC Cysteine desulfuration
   L-Cysteine + IscS sulfur acceptor protein -> L-Alanine + IscS with bound sulfur  (cytosol)
   Genes: BP1799
   Note: MetaNetX (MNX) Equation: MNXR83144

40. ISC [2Fe-2S] regeneration
   [2Fe-1S] desulfurated iron-sulfur cluster + IscS with bound sulfur + IscU scaffold protein -> 4 H+ + IscS sulfur acceptor protein + IscU with bound [2Fe-2S] cluster  (cytosol)
   Genes: BP1799 and BP1800
   Note: MetaNetX (MNX) Equation: MNXR83138

41. ISC [2Fe-2S] Synthesis II
   Flavin adenine dinucleotide reduced + 2 Fe2+ + 2 IscS with bound sulfur + IscU with bound [2Fe-2S] cluster -> 6 H+ + Flavin adenine dinucleotide oxidized + 2 IscS sulfur acceptor protein + IscU with two bound [2Fe-2S] clusters  (cytosol)
   Genes: (BP1799 and BP1800) or (BP1799 and BP1800 and BP3654)
   Note: MetaNetX (MNX) Equation: MNXR83140

42. ISC [4Fe-4S] Reduction
   2 H+ + Flavin adenine dinucleotide reduced + IscU with two bound [2Fe-2S] clusters -> Flavin adenine dinucleotide oxidized + IscU with bound [4Fe-4S] cluster  (cytosol)
   Genes: BP1800
   Note: MetaNetX (MNX) Equation: MNXR83142

43. ISC [4Fe-4S] Transfer
   4 H+ + IscU with bound [4Fe-4S] cluster -> [4Fe-4S] iron-sulfur cluster + IscU scaffold protein  (cytosol)
   Genes: BP1800 and BP1801
   Note: MetaNetX (MNX) Equation: MNXR83143

44. Lipoate synthase
   H+ + Nicotinamide adenine dinucleotide + 2 S-Adenosyl-L-methionine + [4Fe-4S] iron-sulfur cluster + Octanoate (protein bound) -> Nicotinamide adenine dinucleotide - reduced + 2 5'-Deoxyadenosine + 2 L-Methionine + 2 Fe2+ + [2Fe-2S] iron-sulfur cluster + Lipoate (protein bound)  (cytosol)
   Genes: BP0106
   Note: MetaNetX (MNX) Equation: MNXR83200

45. Biotin synthase
   S-Adenosyl-L-methionine + Dethiobiotin + [2Fe-2S] iron-sulfur cluster -> H+ + 5'-Deoxyadenosine + L-Methionine + Biotin + [2Fe-1S] desulfurated iron-sulfur cluster  (cytosol)
   Genes: BP2718
   Note: MetaNetX (MNX) Equation: MNXR81824

46. Biotin synthase, EC 2.8.1.6
   Dethiobiotin + 2 Sulfur <-> Hydrogen sulfide + Biotin  (cytosol)
   Note: MetaNetX (MNX) Equation: MNXR30815

47. 5'-deoxyadenosine nuclosidase
   H2O + 5'-Deoxyadenosine -> 5'-deoxyribose + Adenine  (cytosol)
   Note: MetaNetX (MNX) Equation: MNXR68220

48. Ferrochelatase, EC 4.99.1.1
   Fe2+ + Protoporphyrin -> 2 H+ + Protoheme  (cytosol)
   Genes: BP2503
   Note: BioCyc: META:PROTOHEMEFERROCHELAT-RXN
BioPath Reaction: RXN00238
MetaNetX (MNX) Equation: MNXR70157
KEGG Reaction: R00310
RHEA: 22584;22585;22586;22587
UniPathway Reaction: UCR00310;UER00325

49. Sirohydrochlorin ferrochelatase, EC 4.99.1.4
   Fe2+ + Sirohydrochlorin -> 3 H+ + Siroheme  (cytosol)
   Genes: BP1055
   Note: BioCyc: META:SIROHEME-FERROCHELAT-RXN
MetaNetX (MNX) Equation: MNXR69900
KEGG Reaction: R02864
RHEA: 24360;24361;24362;24363
UniPathway Reaction: UCR02864;UER00376

50. ISC [2Fe-2S] Transfer
   4 H+ + IscU with bound [2Fe-2S] cluster -> [2Fe-2S] iron-sulfur cluster + IscU scaffold protein  (cytosol)
   Genes: BP1800 and BP1801
   Note: MetaNetX (MNX) Equation: MNXR83141

51. MoaD sulfuration (nadh, assumed)
   Nicotinamide adenine dinucleotide - reduced + IscS with bound sulfur + MoaD Protein with bound AMP -> Nicotinamide adenine dinucleotide + AMP + IscS sulfur acceptor protein + MoaD Protein with thiocarboxylate  (cytosol)
   Genes: BP1799 or (BP1799 and BP2710)
   Note: MetaNetX (MNX) Equation: MNXR83388

52. Molybdopterin synthase
   Cu2+ + Cyclic pyranopterin monophosphate + 2 MoaD Protein with thiocarboxylate -> 5 H+ + Molybdopterin + 2 MoaD Protein with carboxylate  (cytosol)
   Genes: BP1518 or BP2709 or (BP2709 and BP2710)
   Note: MetaNetX (MNX) Equation: MNXR83418

53. Molybdopterin synthase sulfurylase
   ATP + H+ + MoaD Protein with carboxylate -> Diphosphate + MoaD Protein with bound AMP  (cytosol)
   Genes: BP0610 or BP3248
   Note: MetaNetX (MNX) Equation: MNXR83419

54. Molybdopterin adenylyltransferase, EC 2.7.7.75
   ATP + H+ + Molybdopterin -> Diphosphate + Adenylated molybdopterin  (cytosol)
   Genes: BP1015 or BP2708
   Note: MetaNetX (MNX) Equation: MNXR83416

55. Bis-molybdenum cofactor synthase
   Molybdenum cofactor + Adenylated molybdopterin -> AMP + Bis-molybdenum cofactor + Cu2+  (cytosol)
   Genes: BP1465 or BP2707
   Note: MetaNetX (MNX) Equation: MNXR81815

56. Bis-molybdopterin guanine dinucleotide synthase (single GDP)
   H+ + GTP + Bis-molybdenum cofactor -> Diphosphate + Bis-molybdopterin mono-guanine dinucleotide  (cytosol)
   Genes: BP1466 or (BP1464 and BP1466)
   Note: MetaNetX (MNX) Equation: MNXR81816

57. Bis-molybdopterin guanine dinucleotide synthase
   H+ + GTP + Bis-molybdopterin mono-guanine dinucleotide -> Diphosphate + Bis-molybdopterin guanine dinucleotide  (cytosol)
   Genes: BP1466 or (BP1464 and BP1466)
   Note: MetaNetX (MNX) Equation: MNXR81817

58. Molybdenum cofactor synthase
   2 H+ + Adenylated molybdopterin + Molybdate -> H2O + AMP + Cu2+ + Molybdenum cofactor  (cytosol)
   Genes: BP1465 or BP2707
   Note: MetaNetX (MNX) Equation: MNXR83393

59. Gamma-glutamylcysteine synthetase, EC 6.3.2.2
   ATP + L-Glutamate + L-Cysteine -> ADP + Phosphate + H+ + Gamma-L-Glutamyl-L-cysteine  (cytosol)
   Note: BioCyc: META:GLUTCYSLIG-RXN
BioPath Reaction: RXN01173
MetaNetX (MNX) Equation: MNXR32879
KEGG Reaction: R00894
RHEA: 13285;13286;13287;13288
UniPathway Reaction: UCR00894;UER00209

60. Glutathione synthetase, EC 6.3.2.3
   ATP + Glycine + Gamma-L-Glutamyl-L-cysteine -> ADP + Phosphate + H+ + Reduced glutathione  (cytosol)
   Genes: BP1499
   Note: MetaNetX (MNX) Equation: MNXR83075

61. Formaldehyde glutathione ligase (spontaneous), EC 4.4.1.22
   Formaldehyde + Reduced glutathione <-> Hydroxymethylglutathione  (cytosol)
   Genes: none (spontaneous)
   Note: MetaNetX (MNX) Equation: MNXR82730

62. Formaldehyde dehydrogenase, EC 1.1.1, 1.1.1.284
   Nicotinamide adenine dinucleotide + Hydroxymethylglutathione <-> H+ + Nicotinamide adenine dinucleotide - reduced + S-Formylglutathione  (cytosol)
   Genes: BP3751
   Note: MetaNetX (MNX) Equation: MNXR68882

63. S-Formylglutathione hydralase, EC 3.1.2.12
   H2O + S-Formylglutathione -> H+ + Formate + Reduced glutathione  (cytosol)
   Genes: BP3750
   Note: MetaNetX (MNX) Equation: MNXR84193

64. Glutathione oxidoreductase, EC 1.8.1.7
   H+ + Nicotinamide adenine dinucleotide phosphate - reduced + Oxidized glutathione <-> Nicotinamide adenine dinucleotide phosphate + 2 Reduced glutathione  (cytosol)
   Genes: BP2120
   Note: MetaNetX (MNX) Equation: MNXR82983

65. Glutamyl-tRNA synthetase, EC 6.1.1.24
   ATP + L-Glutamate + TRNA (Glu) -> AMP + Diphosphate + L-Glutamyl-tRNA(Glu)  (cytosol)
   Genes: BP2978
   Note: MetaNetX (MNX) Equation: MNXR48752
KEGG Reaction: R05578

66. Glutamyl-tRNA reductase, EC 1.2.1.70
   H+ + Nicotinamide adenine dinucleotide phosphate - reduced + L-Glutamyl-tRNA(Glu) -> Nicotinamide adenine dinucleotide phosphate + L-Glutamate 1-semialdehyde + TRNA (Glu)  (cytosol)
   Genes: BP0677
   Note: KEGG Reaction: R04109
UniPathway Reaction: UCR04109;UER00316
MetaNetX (MNX) Equation: MNXR48203

67. Glutamate-1-semialdehyde aminotransferase, EC 5.4.3.8
   L-Glutamate 1-semialdehyde <-> 5-Amino-4-oxopentanoate  (cytosol)
   Genes: BP0315
   Note: BioCyc: META:GSAAMINOTRANS-RXN
BioPath Reaction: RXN00998
MetaNetX (MNX) Equation: MNXR2422
KEGG Reaction: R02272
RHEA: 14265;14266;14267;14268
UniPathway Reaction: UCR02272;UER00317

68. Porphobilinogen synthase, EC 4.2.1.24
   2 5-Amino-4-oxopentanoate -> 2 H2O + H+ + Porphobilinogen  (cytosol)
   Genes: BP3648
   Note: BioCyc: META:PORPHOBILSYNTH-RXN
BioPath Reaction: RXN00685
MetaNetX (MNX) Equation: MNXR4380
KEGG Reaction: R00036
RHEA: 24064;24065;24066;24067
UniPathway Reaction: UCR00036;UER00318

69. Hydroxymethylbilane synthase, EC 4.3.1.8
   H2O + 4 Porphobilinogen -> 4 Ammonium + Hydroxymethylbilane  (cytosol)
   Genes: BP2537
   Note: MetaNetX (MNX) Equation: MNXR83118

70. Uroporphyrinogen-III synthase, EC 4.2.1.75
   Hydroxymethylbilane -> H2O + Uroporphyrinogen III  (cytosol)
   Genes: BP2536
   Note: BioCyc: META:UROGENIIISYN-RXN
BioPath Reaction: RXN00918
MetaNetX (MNX) Equation: MNXR5287
KEGG Reaction: R03165
RHEA: 18965;18966;18967;18968
UniPathway Reaction: UCR03165;UER00320

71. Uroporphyrinogen methyltransferase, EC 2.1.1.107
   2 S-Adenosyl-L-methionine + Uroporphyrinogen III -> H+ + 2 S-Adenosyl-L-homocysteine + Dihydrosirohydrochlorin  (cytosol)
   Genes: BP1055 or BP2535
   Note: BioCyc: META:RXN-13403
MetaNetX (MNX) Equation: MNXR5286
KEGG Reaction: R03194
RHEA: 32459;32460;32461;32462
UniPathway Reaction: UCR03194;UER00211

Subsystem: Cofactor and Prosthetic Group Biosynthesis